2'-deoxy-alpha-D-ribose 1-phosphate degradation in an organism or community that the file does not name
Subsystem of Cecum.out.p_ctg.gfa.seq.fa.len.circular.fa.152 (ParkinsonLab/ChickenGIT_modeling), a genome-scale metabolic model of an organism or community that the file does not name. It holds 4 reactions and 3 genes.

1. acetaldehyde:NAD+ oxidoreductase (CoA-acetylating) (rxn00171_c0), EC 1.2.1.10
   NAD + CoA + Acetaldehyde <-> H+ + Acetyl-CoA + NADH  (cytosol)
   Genes: Cecum_out_p_ctg_gfa_seq_fa_len_circular__583896_581326
   KEGG R00228; MetaNetX MNXR95210

2. D-Ribose 1,5-phosphomutase (rxn00778_c0), EC 5.4.2.2, 2.7.5.1
   Ribose 1-phosphate <-> ribose-5-phosphate  (cytosol)
   Genes: Cecum_out_p_ctg_gfa_seq_fa_len_circular__246466_244928
   MetaNetX MNXR106810

3. butanal:NAD+ oxidoreductase (CoA-acylating) (rxn00869_c0), EC 1.2.1.57
   NAD + CoA + Butanal <-> H+ + NADH + Butyryl-CoA  (cytosol)
   Genes: Cecum_out_p_ctg_gfa_seq_fa_len_circular__583890_581332
   KEGG R01172; MetaNetX MNXR96320

4. D-Ribose 1,5-phosphomutase (rxn15115_c0), EC 5.4.2.2, 2.7.5.1
   Ribose 1-phosphate <-> alpha-D-Ribose 5-phosphate  (cytosol)
   Genes: Cecum_out_p_ctg_gfa_seq_fa_len_circular__246466_244928

Genes: Cecum_out_p_ctg_gfa_seq_fa_len_circular__583896_581326, Cecum_out_p_ctg_gfa_seq_fa_len_circular__246466_244928, Cecum_out_p_ctg_gfa_seq_fa_len_circular__583890_581332